One subsystem of B_longum_NCC2705 (cumbof/muODE), a genome-scale metabolic model of an organism or community that the file does not name: 18 reactions and 1 gene.

reaction | equation | compartment | EC | gene rule | PMID
Tryptamine:oxygen oxidoreductase(deaminating)(flavin-containing) | H2O + O2 + Tryptamine → NH3 + H2O2 + Indoleacetaldehyde | cytosol | 1.4.3.4 | NC_004307_2_1499 | -
Tyramine:oxygen oxidoreductase(deaminating)(flavin-containing) | H2O + O2 + Tyramine → NH3 + H2O2 + 4-Hydroxyphenylacetaldehyde | cytosol | 1.4.3.4 | NC_004307_2_1499 | -
Aminoacetone:oxygen oxidoreductase(deaminating)(flavin-containing) | H2O + O2 + Aminoacetone → NH3 + H2O2 + 2-Oxopropanal | cytosol | 1.4.3.4 | NC_004307_2_1499 | -
4-[(1R)-2-Amino-1-hydroxyethyl]-1,2-benzenediol:oxygen oxidoreductase(deaminating)(flavin-containing) | H2O + O2 + Arterenol → NH3 + H2O2 + 3,4-Dihydroxymandelaldehyde | cytosol | 1.4.3.4 | NC_004307_2_1499 | -
Phenethylamine:oxygen oxidoreductase (deaminating) | H2O + O2 + Phenethylamine → NH3 + H2O2 + alpha-Tolualdehyde | cytosol | 1.4.3.4 | NC_004307_2_1499 | -
5-Hydroxytryptamine:oxygen oxidoreductase(deaminating)(flavin-containing) | H2O + O2 + Serotonin → NH3 + H2O2 + 5-Hydroxyindoleacetaldehyde | cytosol | 1.4.3.4 | NC_004307_2_1499 | -
4-[(1R)-1-Hydroxy-2-(methylamino)ethyl]-1,2-benzenediol:oxygen oxidoreductase(deaminating)(flavin-containing) | H2O + O2 + L-Adrenaline → H2O2 + Methanamine + 3,4-Dihydroxymandelaldehyde | cytosol | 1.4.3.4 | NC_004307_2_1499 | -
N-Acetylputrescine:oxygen oxidoreductase(deaminating)(flavin-containing) | H2O + O2 + N-Acetylputrescine → NH3 + H2O2 + N4-Acetylaminobutanal | cytosol | 1.4.3.4 | NC_004307_2_1499 | -
4-(2-Aminoethyl)-1,2-benzenediol:oxygen oxidoreductase(deaminating)(flavin-containing) | H2O + O2 + Dopamine → NH3 + H2O2 + Protocatechuatealdehyde | cytosol | 1.4.3.4 | NC_004307_2_1499 | -
N-Methylhistamine:oxygen oxidoreductase (deaminating) (copper-containing) | H2O + O2 + 3-Methylhistamine → NH3 + H2O2 + Methylimidazoleacetaldehyde | cytosol | 1.4.3.4 | NC_004307_2_1499 | -
3-Methoxytyramine:oxygen oxidoreductase (deaminating) (copper-containing) | H2O + O2 + 3-Methoxytyramine → NH3 + H2O2 + 3-Methoxy-4-hydroxyphenylacetaldehyde | cytosol | 1.4.3.4 | NC_004307_2_1499 | -
L-Normetanephrine:oxygen oxidoreductase (deaminating) (copper-containing) | H2O + O2 + L-Normetanephrine → NH3 + H2O2 + 3-Methoxy-4-hydroxyphenylglycolaldehyde | cytosol | 1.4.3.4 | NC_004307_2_1499 | -
L-Metanephrine:oxygen oxidoreductase (deaminating) (flavin-containing) | H2O + O2 + L-Metanephrine → H2O2 + Methanamine + 3-Methoxy-4-hydroxyphenylglycolaldehyde | cytosol | 1.4.3.4 | NC_004307_2_1499 | -
3-Hydroxykynurenamine:oxygen oxidoreductase(deaminating)(flavin-containing) | O2 + 3-Hydroxykynurenamine → NH3 + H2O2 + Quinoline-4,8-diol | cytosol | 1.4.3.4 | NC_004307_2_1499 | -
5-Hydroxykynurenamine:oxygen oxidoreductase(deaminating)(flavin-containing) | O2 + 5-Hydroxykynurenamine → NH3 + H2O2 + Quinoline-4,6-diol | cytosol | 1.4.3.4 | NC_004307_2_1499 | -
didemethylcitalopram:oxygen oxidoreductase(deaminating)(flavin-containing) | H2O + O2 + Didemethylcitalopram → NH3 + H2O2 + Citalopram aldehyde | cytosol | 1.4.3.4 | NC_004307_2_1499 | -
Citalopram:oxygen oxidoreductase(deaminating)(flavin-containing) | H2O + O2 + Citalopram → H2O2 + Citalopram aldehyde + (CH3)2NH | cytosol | 1.4.3.4 | NC_004307_2_1499 | -
Demethylcitalopram:oxygen oxidoreductase(deaminating)(flavin-containing) | H2O + O2 + Demethylcitalopram → H2O2 + Methanamine + Citalopram aldehyde | cytosol | 1.4.3.4 | NC_004307_2_1499 | -

Subsystem: phenylethylamine degradation I